filtered-Reactions.tbl (DriesClose/Validation-PaRMMoSaHN): felinine and 3-methyl-3-sulfanylbutan-1-ol biosynthesis
Organism: an organism or community that the file does not name
7 reactions and 2 genes.

reaction | equation | compartment | EC | gene rule | PMID
L-Cysteine hydrogen-sulfide-lyase (deaminating; pyruvate-forming) | H2O + L-Cysteine -> Pyruvate + H+ + NH3 + H2S | cytosol | 4.4.1.1, 4.2.1.15 | OCPOBL_12685 or OCPOBL_19715 | -
L-Cystine L-Cysteine-lyase (deaminating) | H2O + L-Cystine <-> Pyruvate + NH3 + Thiocysteine | cytosol | 4.4.1.1, 4.2.1.15 | OCPOBL_12685 or OCPOBL_19715 | -
Cystathionine L-homocysteine-lyase (deaminating) | H2O + Cystathionine -> Pyruvate + NH3 + Homocysteine | cytosol | 4.4.1.13, 4.4.1.6, 4.4.1.8 | OCPOBL_12685 | -
Selenocystathionine L-homocysteine-lyase (deaminating) | H2O + Selenocystathionine -> Pyruvate + NH3 + Selenohomocysteine | cytosol | 4.4.1.13, 4.4.1.6, 4.4.1.8 | OCPOBL_12685 | -
S-Alkyl-L-cysteine alkylthiol-lyase (deaminating) | H+ + H2O + S-Alkyl-L-cysteine -> Pyruvate + NH3 + Alkyl thiol | cytosol | 4.4.1.13, 4.4.1.6, 4.4.1.8 | OCPOBL_12685 | -
RS-CH2-CH(NH3+)COO- thiol-lyase (deaminating) | H+ + H2O + S-Aryl-L-cysteine -> Pyruvate + NH3 + RSH | cytosol | 4.4.1.13, 4.4.1.6, 4.4.1.8 | OCPOBL_12685 | -
L-cystathionine L-homocysteine-lyase (deaminating; pyruvate-forming) | H2O + (2R)-2-azaniumyl-4-{[(2R)-2-azaniumyl-2-carboxylatoethyl]sulfanyl}butanoate -> Pyruvate + NH3 + Homocysteine | cytosol | 4.4.1.13, 4.4.1.6, 4.4.1.8 | OCPOBL_12685 | -

Genes: OCPOBL_12685, OCPOBL_19715